# alpha-Linolenic acid metabolism - Aeromonas sp. ASNIH5
KEGG pathway aes00592
Organism: Aeromonas sp. ASNIH5 (Prokaryotes > Bacteria > other Gammaproteobacteria > Aeromonas)
Projected from a reference pathway through KEGG orthologs, so not all of it need apply to this organism.
Only part of this genome's gene assignments is listed here.
Class: Metabolism > Lipid metabolism

## Reactions
OPC8-CoA => trans-2-Enoyl-OPC8-CoA. OPC8-CoA + FAD <=> trans-2-Enoyl-OPC8-CoA + FADH2 (R07888, EC 1.3.3.6). Catalysed by acyl-CoA oxidase: C2U30_04925.
3-Oxo-OPC8-CoA => OPC6-CoA. OPC6-CoA + Acetyl-CoA <=> CoA + 3-Oxo-OPC8-CoA (R07891, EC 2.3.1.16). Catalysed by acetyl-CoA acyltransferase: C2U30_15000.
OPC6-CoA => trans-2-Enoyl-OPC6-CoA. OPC6-CoA + FAD <=> trans-2-Enoyl-OPC6-CoA + FADH2 (R07892, EC 1.3.3.6). Catalysed by acyl-CoA oxidase: C2U30_04925.
3-Oxo-OPC6-CoA => OPC4-CoA. OPC4-CoA + Acetyl-CoA <=> CoA + 3-Oxo-OPC6-CoA (R07895, EC 2.3.1.16). Catalysed by acetyl-CoA acyltransferase: C2U30_15000.
OPC4-CoA => trans-2-Enoyl-OPC4-CoA. OPC4-CoA + FAD <=> trans-2-Enoyl-OPC4-CoA + FADH2 (R07896, EC 1.3.3.6). Catalysed by acyl-CoA oxidase: C2U30_04925.
3-Oxo-OPC4-CoA => (+)-7-Isojasmonic acid CoA. (+)-7-Isojasmonic acid CoA + Acetyl-CoA <=> CoA + 3-Oxo-OPC4-CoA (R07899, EC 2.3.1.16). Catalysed by acetyl-CoA acyltransferase: C2U30_15000.
